One subsystem of GCA_000165735.1 (dienerlab/2026_strain_course), a genome-scale metabolic model of an organism or community that the file does not name: 8 reactions and 4 genes.

reaction | equation | compartment | EC | gene rule | PMID
L-Aspartate:2-oxoglutarate aminotransferase | 2-Oxoglutarate + L-Aspartate <-> Oxaloacetate + L-Glutamate | cytosol | 2.6.1.1, 2.6.1.57, 2.6.1.27 | GL538184_1_100 or GL538194_1_13 | -
L-Phenylalanine:2-oxoglutarate aminotransferase | 2-Oxoglutarate + L-Phenylalanine <-> L-Glutamate + Phenylpyruvate | cytosol | 2.6.1.1, 2.6.1.57, 2.6.1.27 | GL538184_1_100 or GL538194_1_13 | -
L-Tyrosine:2-oxoglutarate aminotransferase | 2-Oxoglutarate + L-Tyrosine <-> L-Glutamate + p-hydroxyphenylpyruvate | cytosol | 2.6.1.1, 2.6.1.57, 2.6.1.27 | GL538184_1_100 or GL538194_1_13 | -
L-Cysteine:2-oxoglutarate aminotransferase | 2-Oxoglutarate + L-Cysteine <-> L-Glutamate + Mercaptopyruvate | cytosol | 2.6.1.1, 2.6.1.57, 2.6.1.27 | GL538184_1_100 or GL538194_1_13 | -
L-Cysteate:2-oxoglutarate aminotransferase | 2-Oxoglutarate + L-Cysteate <-> L-Glutamate + 3-Sulfopyruvate | cytosol | 2.6.1.1, 2.6.1.57, 2.6.1.27 | GL538184_1_100 or GL538194_1_13 | -
3-Sulfino-L-alanine:2-oxoglutarate aminotransferase | 2-Oxoglutarate + 3-Sulfinoalanine <-> L-Glutamate + 3-Sulfinopyruvate | cytosol | 2.6.1.1, 2.6.1.57, 2.6.1.27 | GL538184_1_100 or GL538194_1_13 | -
L-erythro-4-Hydroxyglutamate:2-oxoglutarate aminotransferase | 2-Oxoglutarate + (2S,4R)-2-amino-4-hydroxypentanedioate <-> L-Glutamate + (2R)-2-hydroxy-4-oxopentanedioate | cytosol | 2.6.1.1, 2.6.1.57, 2.6.1.27 | GL538184_1_100 or GL538194_1_13 | -
L-Aspartate ammonia-lyase | L-Aspartate -> NH3 + Fumarate | cytosol | 4.3.1.1 | GL538175_1_5 or GL538208_1_277 | -

Subsystem: L-glutamate degradation II